Pathway: Xylene degradation - Staphylococcus aureus subsp. aureus ST228/16125 (MRSA)
KEGG pathway sauw00622
Organism: Staphylococcus aureus subsp. aureus ST228/16125 (MRSA) (Prokaryotes > Bacteria > Bacilli > Staphylococcus)
Derived from the reference map by orthology, which does not show that the pathway is active here.
Class: Metabolism > Xenobiotics biodegradation and metabolism

## Reactions
- 4-Methylcatechol => 2-Hydroxy-5-methyl-cis,cis-muconic semialdehyde. 4-Methylcatechol + Oxygen <=> 2-Hydroxy-5-methyl-cis,cis-muconic semialdehyde (R05295, EC 1.13.11.2). Catalysed by catechol 2,3-dioxygenase: SAI5S5_1018710.
- 2,3-Dihydroxytoluene => 2-Hydroxy-6-keto-2,4-heptadienoate. 2,3-Dihydroxytoluene + Oxygen <=> 2-Hydroxy-6-keto-2,4-heptadienoate (R04089, EC 1.13.11.2). Catalysed by catechol 2,3-dioxygenase: SAI5S5_1018710.
